One subsystem of 1496.6005.PATRIC.KEGGprot.bhi (csbl/cdifficile_diet_interactions), a genome-scale metabolic model of an organism or community that the file does not name: 19 reactions and 74 genes.
The model file names no subsystems; reactions are grouped by the subsystem or pathway that their identifiers have in BiGG, VMH, KEGG or MetaCyc, so a group may be only a fragment of its pathway.
The model names genes by KEGG entries, such as esx:ESOMN_v1c03080. These are probably homologs, not this organism's own genes.

1. Protein-N(pai)-phosphohistidine:sugar N(pai)-phosphotransferase, EC 2.7.1.69
   D-Mannitol + Protein N-pros-phosphohistidine <-> 1-O-phosphonato-D-mannitol + Protein histidine  (cytosol)
   Genes: esx:ESOMN_v1c03080 or cdc:CD196_2177 or cdf:CD630_23320 or dat:HRM2_08670

2. Protein-N(pai)-phosphohistidine:sugar N(pai)-phosphotransferase, EC 2.7.1.69
   D-Fructose + Protein N-pros-phosphohistidine <-> D-fructose-1-phosphate + Protein histidine  (cytosol)
   Genes: cdc:CD196_0220 or cdc:CD196_2867 or roc:HF520_02025 or cdf:CD630_25660 or cdc:CD196_2804 or ciu:G4D55_20140 or hmn:HM131_04615 or cdc:CD196_2124 or cdc:CD196_2931 or pdc:CDIF630_03298 or pdc:CDIF630_03417 or gwc:GWCH70_3394 or tep:TepRe1_2251 or lae:LBAT_0788 or cdf:CD630_30140 or puf:UFO1_3332 or bpu:BPUM_0217 or cdf:CD630_25670 or cdc:CD196_2334 or hli:HLI_15845

3. Fructose-1-Phosphate Kinase, EC 2.7.1.56
   ATP + D-fructose-1-phosphate <-> ADP + H+ + D-fructose-1,6-bisphosphate  (cytosol)
   Genes: cdc:CD196_2125

4. D-Fructose 1-phosphate D-glyceraldehyde-3-phosphate-lyase, EC 4.1.2.13
   D-fructose-1-phosphate <-> D-Glyceraldehyde + Glycerone-phosphate  (cytosol)
   Genes: cdc:CD196_0388 or cdc:CD196_2932

5. L-Fuculose-1-Phosphate Lactaldehyde-Lyase, EC 4.1.2.17
   L-Fuculose1-phosphate <-> L-Lactaldehyde + Glycerone-phosphate  (cytosol)
   Genes: cdf:CD630_00450 or cdc:CD196_2132

6. Protein-N(pai)-phosphohistidine:sugar N(pai)-phosphotransferase, EC 2.7.1.69
   beta-D-Mannose + Protein N-pros-phosphohistidine <-> D-mannose-6-phosphate + Protein histidine  (cytosol)
   Genes: cdf:CD630_04930 or lzh:D1B17_12095 or cdc:CD196_0955 or abae:CL176_08740 or pdc:CDIF630_03350 or pdc:CDIF630_03351 or tep:TepRe1_1697 or lcs:LCBD_0389 or cdc:CD196_0451 or cdc:CD196_0448 or tto:Thethe_01739 or cdf:CD630_02840 or bcoa:BF29_3047 or bcl:ABC4073 or cdf:CD630_32780 or cdf:CD630_30700 or lca:LSEI_2776 or cdf:CD630_30690 or cdc:CD196_3092

7. D-Mannose 6-phosphate 1,6-phosphomutase, EC 5.4.2.8
   D-Mannose1-phosphate <-> D-mannose-6-phosphate  (cytosol)
   Genes: lmf:LMOf2365_1901

8. D-mannose-6-phosphate aldose-ketose-isomerase, EC 5.3.1.8
   D-mannose-6-phosphate <-> 6-O-phosphonato-beta-D-fructofuranose  (cytosol)
   Genes: pyn:PNA2_1456 or cdf:CD630_24910

9. ATP:D-fructose 6-phosphotransferase, EC 2.7.1.1, 2.7.1.4
   ATP + D-Fructose <-> ADP + H+ + 6-O-phosphonato-beta-D-fructofuranose  (cytosol)
   Genes: cdf:CD630_18060

10. Diphosphate:Beta-D-Fructose-6-Phosphate 1-Phosphotransferase, EC 2.7.1.90
   PPi + 6-O-phosphonato-beta-D-fructofuranose <-> Phosphate + H+ + 1,6-di-O-phosphonato-beta-D-fructofuranose  (cytosol)
   Genes: cdf:CD630_31100

11. D-Mannitol-1-Phosphate:Nad+ 5-Oxidoreductase, EC 1.1.1.140
   NAD + D-mannitol-1-phosphate <-> NADH + H+ + 6-O-phosphonato-beta-D-fructofuranose  (cytosol)
   Genes: cdc:CD196_2174

12. Protein-N(pai)-phosphohistidine:sugar N(pai)-phosphotransferase, EC 2.7.1.69
   Sorbitol + Protein N-pros-phosphohistidine <-> D-mannitol-1-phosphate + Protein histidine  (cytosol)
   Genes: pdc:CDIF630_00883 or cdc:CD196_0714 or pdc:CDIF630_00884 or cdf:CD630_24140 or cdf:CD630_24180 or cdf:CD630_07640 or cdf:CD630_24170

13. D-sorbitol-6-phosphate:NAD 2-oxidoreductase, EC 1.1.1.140
   NAD + D-mannitol-1-phosphate <-> NADH + H+ + D-fructose-6-phosphate  (cytosol)
   Genes: cdc:CD196_0715

14. Protein-N(pai)-phosphohistidine:sugar N(pai)-phosphotransferase, EC 2.7.1.69
   L-Sorbose + Protein N-pros-phosphohistidine <-> L-Sorbose 1P + Protein histidine  (cytosol)
   Genes: cdy:F3K33_23370

15. alpha-D-Glucose aldose-ketose-isomerase, EC 5.3.1.5
   ALPHA-D-GLUCOSE <-> D-Fructose  (cytosol)
   Genes: cdf:CD630_30640

16. D-Glucitol:NAD+ 2-oxidoreductase, EC 1.1.1.124, 1.1.1.138, 1.1.1.14
   NAD + Sorbitol <-> NADH + H+ + D-Fructose  (cytosol)
   Genes: cdc:CD196_2134 or cdf:CD630_23240 or cdc:CD196_0447 or cdc:CD196_2166

17. Mannose-1-Phosphate Guanylyltransferase, EC 2.7.7.13
   D-Mannose1-phosphate + GTP -> GDP-mannose + PPi  (cytosol)
   Genes: cdf:CD630_27790 or ful:C4N20_04100 or pyn:PNA2_1456

18. L-fucose:NAD+ 1-oxidoreductase, EC 1.1.1.122
   L-Fucose + NAD <-> L-Fucono-1,5-lactone + NADH + H+  (cytosol)
   Genes: rxy:Rxyl_3006

19. D-Allose-6-Phosphate Aldose-Ketose-Isomerase, EC 5.3.1.-
   D-Allose 6-phosphate <-> Allulose 6-phosphate  (cytosol)
   Genes: cdf:CD630_34800 or cdf:CD630_23200 or hor:Hore_17930

Subsystem: Fructose and mannose metabolism